L_lactis_NZ9000 (DriesClose/Validation-PaRMMoSaHN): mevalonate pathway III (archaea)
Organism: an organism or community that the file does not name
7 reactions and 4 genes.

reaction | equation | compartment | EC | gene rule | PMID
rxn00178_c0: Acetyl-CoA:acetyl-CoA C-acetyltransferase | 2 Acetyl-CoA <-> CoA + Acetoacetyl-CoA | cytosol | 2.3.1.16, 2.3.1.9 | KDHFCO_04870 | -
rxn01454_c0: acetyl-CoA:acetoacetyl-CoA C-acetyltransferase (thioester-hydrolysing, carboxymethyl-forming) | H2O + Acetyl-CoA + Acetoacetyl-CoA -> H+ + CoA + HMG-CoA | cytosol | 2.3.3.10, 4.1.3.5 | KDHFCO_04865 | -
rxn01501_c0: (R)-Mevalonate:NADP+ oxidoreductase (CoA acylating) | 2 H+ + 2 NADPH + HMG-CoA -> 2 NADP + CoA + Mevalonic acid | cytosol | 1.1.1.34 | KDHFCO_04875 | -
rxn00874_c0: butanoyl-CoA:acetyl-CoA C-butanoyltransferase | Acetyl-CoA + Butyryl-CoA <-> CoA + 3-Oxohexanoyl-CoA | cytosol | 2.3.1.9, 2.3.1.16 | KDHFCO_04870 | -
rxn13773_c0: Isopentenyl phosphate isomerase | Isopentenyl phosphate <-> DMAP | cytosol | 5.3.3.2 | KDHFCO_02235 | -
rxn20839_c0: isopentenyl phosphate kinase | H+ + ATP + Isopentenyl phosphate <-> ADP + Isopentenyldiphosphate | cytosol | 2.7.4.26 | - | -
rxn00830_c0: Isopentenyl-diphosphate delta3-delta2-isomerase | Isopentenyldiphosphate <-> DMAPP | cytosol | 5.3.3.2 | KDHFCO_02235 | -

Genes: KDHFCO_04870, KDHFCO_02235, KDHFCO_04865, KDHFCO_04875